eco_can_v3 (matthewmoore1/Limonene-Project): tRNA charging
Organism: Escherichia coli str. K-12 substr. MG1655
22 reactions and 24 genes.
The model file names no subsystems; reactions are grouped by the subsystem or pathway that their identifiers have in BiGG, VMH, KEGG or MetaCyc, so a group may be only a fragment of its pathway.

1. Alanyl-tRNA synthetase, EC 6.1.1.7
   L-Alanine + ATP + tRNA(Ala) -> L-Alanyl-tRNA(Ala) + AMP + Diphosphate  (cytoplasm)
   Genes: alaS [b2697]

2. Arginyl-tRNA synthetase, EC 6.1.1.19
   L-Arginine + ATP + tRNA(Arg) -> AMP + L-Arginyl-tRNA(Arg) + Diphosphate  (cytoplasm)
   Genes: argS [b1876]

3. Asparaginyl-tRNA synthetase, EC 6.1.1.22
   L-Asparagine + ATP + tRNA(Asn) -> AMP + L-Asparaginyl-tRNA(Asn) + Diphosphate  (cytoplasm)
   Genes: asnS [b0930]

4. Aspartyl-tRNA synthetase, EC 6.1.1.12, 6.1.1.23
   L-Aspartate + ATP + tRNA(Asp) -> AMP + L-Aspartyl-tRNA(Asp) + Diphosphate  (cytoplasm)
   Genes: aspS [b1866]

5. Cysteinyl-tRNA synthetase, EC 6.1.1.15, 6.1.1.16
   ATP + L-Cysteine + tRNA(Cys) -> AMP + L-Cysteinyl-tRNA(Cys) + Diphosphate  (cytoplasm)
   Genes: cysS [b0526]

6. Glutaminyl-tRNA synthetase, EC 6.1.1.18
   ATP + L-Glutamine + tRNA(Gln) -> AMP + L-Glutaminyl-tRNA(Gln) + Diphosphate  (cytoplasm)
   Genes: glnS [b0680]

7. Glycyl-tRNA synthetase, EC 6.1.1.14
   ATP + Glycine + tRNA(Gly) -> AMP + Glycyl-tRNA(Gly) + Diphosphate  (cytoplasm)
   Genes: glyS [b3559] and glyQ [b3560]

8. Histidyl-tRNA synthetase, EC 6.1.1.21
   ATP + L-Histidine + tRNA(His) -> AMP + L-Histidyl-tRNA(His) + Diphosphate  (cytoplasm)
   Genes: hisS [b2514]

9. Isoleucyl-tRNA synthetase, EC 6.1.1.5
   ATP + L-Isoleucine + tRNA(Ile) -> AMP + L-Isoleucyl-tRNA(Ile) + Diphosphate  (cytoplasm)
   Genes: ileS [b0026]

10. Leucyl-tRNA synthetase, EC 6.1.1.4
   ATP + L-Leucine + tRNA(Leu) -> AMP + L-Leucyl-tRNA(Leu) + Diphosphate  (cytoplasm)
   Genes: leuS [b0642]

11. Lysyl-tRNA synthetase, EC 6.1.1.6
   ATP + L-Lysine + tRNA(Lys) -> AMP + L-Lysine-tRNA (Lys) + Diphosphate  (cytoplasm)
   Genes: lysU [b4129] or lysS [b2890]

12. Methionyl-tRNA synthetase, EC 6.1.1.10
   ATP + L-Methionine + tRNA(Met) -> AMP + L-Methionyl-tRNA (Met) + Diphosphate  (cytoplasm)
   Genes: metG [b2114]

13. Methionyl-tRNA formyltransferase, EC 2.1.2.9
   10-Formyltetrahydrofolate + L-Methionyl-tRNA (Met) -> N-Formylmethionyl-tRNA + H+ + 5,6,7,8-Tetrahydrofolate  (cytoplasm)
   Genes: fmt [b3288]

14. Phenylalanyl-tRNA synthetase, EC 6.1.1.20
   ATP + L-Phenylalanine + tRNA(Phe) -> AMP + L-Phenylalanyl-tRNA(Phe) + Diphosphate  (cytoplasm)
   Genes: pheT [b1713] and pheS [b1714]

15. Prolyl-tRNA synthetase, EC 6.1.1.15
   ATP + L-Proline + tRNA(Pro) -> AMP + Diphosphate + L-Prolyl-tRNA(Pro)  (cytoplasm)
   Genes: proS [b0194]

16. Seryl-tRNA synthetase, EC 6.1.1.11
   ATP + L-Serine + tRNA(Ser) -> AMP + Diphosphate + L-Seryl-tRNA(Ser)  (cytoplasm)
   Genes: serS [b0893]

17. Seryl-tRNA synthetase (selenocystein), EC 6.1.1.11
   ATP + L-Serine + tRNA(SeCys) -> AMP + Diphosphate + L-Seryl-tRNA(Sec)  (cytoplasm)
   Genes: serS [b0893]

18. selenocysteine synthase, EC 2.9.1.1
   Selenophosphate + L-Seryl-tRNA(Sec) -> H+ + Phosphate + L-Selenocysteinyl-tRNA(Sec)  (cytoplasm)
   Genes: selA [b3591]

19. Threonyl-tRNA synthetase, EC 6.1.1.3
   ATP + L-Threonine + tRNA(Thr) -> AMP + Diphosphate + L-Threonyl-tRNA(Thr)  (cytoplasm)
   Genes: thrS [b1719]

20. Tryptophanyl-tRNA synthetase, EC 6.1.1.2
   ATP + tRNA(Trp) + L-Tryptophan -> AMP + Diphosphate + L-Tryptophanyl-tRNA(Trp)  (cytoplasm)
   Genes: trpS [b3384]

21. tyrosyl-tRNA synthetase, EC 6.1.1.1
   ATP + tRNA(Tyr) + L-Tyrosine -> AMP + Diphosphate + L-Tyrosyl-tRNA(Tyr)  (cytoplasm)
   Genes: tyrS [b1637]

22. Valyl-tRNA synthetase, EC 6.1.1.9
   ATP + tRNA(Val) + L-Valine -> AMP + Diphosphate + L-Valyl-tRNA(Val)  (cytoplasm)
   Genes: valS [b4258]

Genes: alaS, argS, asnS, aspS, cysS, fmt, glnS, glyS, glyQ, hisS, ileS, leuS, lysU, lysS, metG, pheT, pheS, proS, selA, serS, thrS, trpS, tyrS, valS